L-methionine degradation I (to L-homocysteine) in an organism or community that the file does not name
Subsystem of akk_GCF_026072915.1 (Zhangjyfree/fast-mic-manuscript), a genome-scale metabolic model of an organism or community that the file does not name. It holds 4 reactions and 2 genes.

- H2O + ATP + L-Methionine → PPi + Phosphate + H+ + S-Adenosyl-L-methionine in the cytosol. ATP:L-methionine S-adenosyltransferase (EC 2.5.1.6), encoded by NZ_AP025943_1_1247.
- H2O + S-Adenosyl-homocysteine ⇌ Homocysteine + Adenosine in the cytosol. S-Adenosyl-L-homocysteine hydrolase (EC 3.13.2.1), encoded by NZ_AP025943_1_1248.
- H2O + Se-Adenosylselenohomocysteine ⇌ Adenosine + Selenohomocysteine in the cytosol. Se-Adenosylselenohomocysteine hydrolase (EC 3.13.2.1), encoded by NZ_AP025943_1_1248.
- H2O + ATP + Selenomethionine → PPi + Phosphate + H+ + Se-Adenosylselenomethionine in the cytosol. ATP:L-selenomethione S-adenosyltransferase (EC 2.5.1.6), encoded by NZ_AP025943_1_1247.